One subsystem of AGORA2 Escherichia coli O111 H8 str CVM9574, a genome-scale metabolic model of Escherichia coli O111 H8 str CVM9574, version 2.01: 183 reactions and 3 genes.

1. 1-hydroxy S-ibuprofen beta-glucuronidase
   1-hydroxy S-ibuprofen-glucuronide + H2O => 1-hydroxy S-ibuprofen + D-glucuronate + H+  (cytosol)
   Genes: 1165943.3.2288_56.peg

2. 1-OH-midazolam-glucuronide beta-glucuronidase
   1-OH-midazolam-glucuronide + H2O => 1-OH-midazolam + D-glucuronate  (cytosol)
   Genes: 1165943.3.2288_56.peg

3. 2-hydroxy-atorvastatin-acyl-glucuronide beta-glucuronidase
   2-hydroxy-atorvastatin-acyl-glucuronide + H2O => 2-hydroxy-atorvastatin-acid / ortho-hydroxy-atorvastatin acid + D-glucuronate + H+  (cytosol)
   Genes: 1165943.3.2288_56.peg

4. 2-hydroxy-atorvastatin-lactone-glucuronide beta-glucuronidase
   2-hydroxy-atorvastatin-lactone-glucuronide + H2O => 2-hydroxy-atorvastatin-lactone / ortho-hydroxy-atorvastatin lactone + D-glucuronate  (cytosol)
   Genes: 1165943.3.2288_56.peg

5. 2-hydroxy-S-ibuprofen beta-glucuronidase
   2-hydroxy S-ibuprofen-glucuronide + H2O => 2-hydroxy-S-ibuprofen + D-glucuronate + H+  (cytosol)
   Genes: 1165943.3.2288_56.peg

6. 2-Hydroxy Carbamazepine Glucuronide beta-glucuronidase
   2-Hydroxy Carbamazepine Glucuronide + H2O => 2-Hydroxycarbamazepine + D-glucuronate  (cytosol)
   Genes: 1165943.3.2288_56.peg

7. 2-Hydroxymetronidazole Glucuronide beta-glucuronidase
   2-Hydroxymetronidazole Glucuronide + H2O => 2-Hydroxymetronidazole + D-glucuronate  (cytosol)
   Genes: 1165943.3.2288_56.peg

8. 3-hydroxy S-ibuprofen beta-glucuronidase
   3-hydroxy S-ibuprofen-glucuronide + H2O => 3-hydroxy S-ibuprofen + D-glucuronate + H+  (cytosol)
   Genes: 1165943.3.2288_56.peg

9. 3-Hydroxy Carbamazepine Glucuronide beta-glucuronidase
   3-Hydroxy Carbamazepine Glucuronide + H2O => 3-Hydroxycarbamazepine + D-glucuronate  (cytosol)
   Genes: 1165943.3.2288_56.peg

10. 3-Hydroxydesloratadine Glucuronide beta-glucuronidase
   3-Hydroxydesloratadine Glucuronide + H2O => 3-Hydroxydesloratadine + D-glucuronate  (cytosol)
   Genes: 1165943.3.2288_56.peg

11. 3-Hydroxy N-Desethylamiodarone Glucuronide (3-Hydroxy_MDEA_Glc) (M15) beta-glucuronidase
   3-Hydroxy N-Desethylamiodarone Glucuronide (3-Hydroxy_MDEA_Glc) (M15) + H2O => 3-Hydroxy N-Desethylamiodarone (3-Hydroxy_MDEA) (M8) + D-glucuronate  (cytosol)
   Genes: 1165943.3.2288_56.peg

12. 3-Hydroxymorphinan O-Glucuronide beta-glucuronidase
   3-Hydroxymorphinan O-Glucuronide + H2O => 3-Hydroxymorphinan + D-glucuronate  (cytosol)
   Genes: 1165943.3.2288_56.peg

13. 4-Dehydroxytempol 1-O-Glucuronide beta-glucuronidase
   4-Dehydroxytempol 1-O-Glucuronide + H2O => 4-Dehydroxytempol + D-glucuronate + H+  (cytosol)
   Genes: 1165943.3.2288_56.peg

14. 4-OH-midazolam-glucuronide beta-glucuronidase
   4-OH-midazolam-glucuronide + H2O => 4-OH-midazolam + D-glucuronate  (cytosol)
   Genes: 1165943.3.2288_56.peg

15. 4-Hydroxydiclofenac Glucuronide beta-glucuronidase
   4-Hydroxydiclofenac Glucuronide + H2O => 4-Hydroxydiclofenac + D-glucuronate + H+  (cytosol)
   Genes: 1165943.3.2288_56.peg

16. 4-Hydroxybenzyl Ketoprofen Glucuronide beta-glucuronidase
   4-Hydroxybenzyl Ketoprofen Glucuronide + H2O => 4-Hydroxybenzyl Ketoprofen + D-glucuronate + H+  (cytosol)
   Genes: 1165943.3.2288_56.peg

17. 4-Hydroxy Levamisole Glucuronide beta-glucuronidase
   4-Hydroxy Levamisole Glucuronide + H2O => 4-Hydroxy Levamisole (M1) + D-glucuronate  (cytosol)
   Genes: 1165943.3.2288_56.peg

18. 4-Hydroxymethamphetamine Glucuronide beta-glucuronidase
   4-Hydroxymethamphetamine Glucuronide + H2O => 4-Hydroxymethamphetamine + D-glucuronate + H+  (cytosol)
   Genes: 1165943.3.2288_56.peg

19. 4-Hydroxypropranolol Glucuronide beta-glucuronidase
   4-Hydroxypropranolol Glucuronide + H2O => 4-Hydroxypropanolol + D-glucuronate  (cytosol)
   Genes: 1165943.3.2288_56.peg

20. 4-Hydroxy Triazolam Glucuronide beta-glucuronidase
   4-Hydroxy Triazolam Glucuronide + H2O => 4-Hydroxytriazolam + D-glucuronate  (cytosol)
   Genes: 1165943.3.2288_56.peg

21. 4-Hydroxyvoriconazole Glucuronide beta-glucuronidase
   4-Hydroxyvoriconazole Glucuronide + H2O => 4-Hydroxyvoriconazole + D-glucuronate + H+  (cytosol)
   Genes: 1165943.3.2288_56.peg

22. Dihydrouracil Dehydrogenase (NADP) (5,6-dihydro-fluorouracil)
   5,6-Dihydro-5-fluorouracil + NADP+ <=> 5-Fluorouracil + H+ + NADPH  (cytosol)
   Genes: 1165943.3.2768_36.peg

23. 5-hydroxy-fluvastatin-glucuronide beta-glucuronidase
   5-hydroxy-fluvastatin-glucuronide + H2O => 5-hydroxy-fluvastatin + D-glucuronate  (cytosol)
   Genes: 1165943.3.2288_56.peg

24. 5-Hydroxy-Sulfapyridine-O-Glucuronide beta-glucuronidase
   5-Hydroxy-Sulfapyridine-O-Glucuronide + H2O => 5-Hydroxy-Sulfapyridine + D-glucuronate + H+  (cytosol)
   Genes: 1165943.3.2288_56.peg

25. 6-beta-OH-gliclazide-glucuronide beta-glucuronidase
   6-beta-OH-gliclazide-glucuronide + H2O => 6-beta-OH-gliclazide + D-glucuronate  (cytosol)
   Genes: 1165943.3.2288_56.peg

26. 6-hydroxy-fluvastatin-glucuronide beta-glucuronidase
   6-hydroxy-fluvastatin-glucuronide + H2O => 6-hydroxy-fluvastatin + D-glucuronate  (cytosol)
   Genes: 1165943.3.2288_56.peg

27. 7-beta-OH-gliclazide beta-glucuronidase
   7-beta-OH-gliclazide-glucuronide + H2O => 7-beta-OH-gliclazide + D-glucuronate  (cytosol)
   Genes: 1165943.3.2288_56.peg

28. 7-hydroxy-Efavirenz Glucuronide beta-glucuronidase
   7-hydroxy-Efavirenz Glucuronide + H2O => 7-hydroxy-Efavirenz + D-glucuronate + H+  (cytosol)
   Genes: 1165943.3.2288_56.peg

29. 8 14-Dihydroxyefavirenz Glucuronide beta-glucuronidase
   8,14-Dihydroxyefavirenz Glucuronide + H2O => 8,14-Dihydroxyefavirenz + D-glucuronate + H+  (cytosol)
   Genes: 1165943.3.2288_56.peg

30. 8-hydroxy-Efavirenz Glucuronide beta-glucuronidase
   8-hydroxy-Efavirenz Glucuronide + H2O => 8-hydroxy-Efavirenz + D-glucuronate + H+  (cytosol)
   Genes: 1165943.3.2288_56.peg

31. Acetaminophen glucuronide beta-glucuronidase
   Acetaminophen glucuronide + H2O => acetaminophen/ paracetamol + D-glucuronate  (cytosol)
   Genes: 1165943.3.2288_56.peg

32. Acetaminophen Glucuronide beta-glucuronidase
   Acetaminophen Glucuronide + H2O => acetaminophen/ paracetamol + D-glucuronate  (cytosol)
   Genes: 1165943.3.2288_56.peg

33. Acetyl 4-Aminobenzoylglycine Glucuronide beta-glucuronidase
   Acetyl 4-Aminobenzoylglycine Glucuronide + H2O => Acetyl 4-Aminobenzoylglycine + D-glucuronate  (cytosol)
   Genes: 1165943.3.2288_56.peg

34. Glycerone Phosphate Phosphohydrolase (Fostamatinib), periplasmatic
   O2 [periplasm] + R788 (Fostamatinib) [periplasm] => CO2 [periplasm] + H+ [cytosol] + phosphate [cytosol] + R406 [periplasm]

35. 4-Hydroxyalprazolam Glucuronide beta-glucuronidase
   4-Hydroxyalprazolam Glucuronide + H2O => 4-Hydroxyalprazolam + D-glucuronate  (cytosol)
   Genes: 1165943.3.2288_56.peg

36. Alpha-Hydroxyalprazolam Glucuronide beta-glucuronidase
   Alpha-Hydroxyalprazolam Glucuronide + H2O => Alpha-Hydroxyalprazolam + D-glucuronate  (cytosol)
   Genes: 1165943.3.2288_56.peg

37. Desmethylalfentanil Glucuronide (AM14 Glucuronide) beta-glucuronidase
   Desmethylalfentanil Glucuronide (AM14 Glucuronide) + H2O => Desmethylalfentanil (AM14) + D-glucuronate + H+  (cytosol)
   Genes: 1165943.3.2288_56.peg

38. AM1c-glucuronide (cyclosporine) beta-glucuronidase
   AM1c-glucuronide (cyclosporine) + H2O => AM1c (cyclosporine) + D-glucuronate  (cytosol)
   Genes: 1165943.3.2288_56.peg

39. N-(4-Hydroxyphenyl)Propanamide Glucuronide (AM5 Glucuronide) beta-glucuronidase
   N-(4-Hydroxyphenyl)Propanamide Glucuronide (AM5 Glucuronide) + H2O => N-(4-Hydroxyphenyl)Propanamide (AM5) + D-glucuronate + H+  (cytosol)
   Genes: 1165943.3.2288_56.peg

40. Desmethylnoralfentanil Glucuronide (AM6 Glucuronide) beta-glucuronidase
   Desmethylnoralfentanil Glucuronide (AM6 Glucuronide) + H2O => Desmethylnoralfentanil (AM6) + D-glucuronate + H+  (cytosol)
   Genes: 1165943.3.2288_56.peg

41. Carboxylamiodarone Glucuronide (M19) beta-glucuronidase
   Carboxylamiodarone Glucuronide (M19) + H2O => Carboxylamiodarone (M12) + D-glucuronate + H+  (cytosol)
   Genes: 1165943.3.2288_56.peg

42. Amiodarone Glucuronide (M16) beta-glucuronidase
   Amiodarone Glucuronide (M16) + H2O => Amiodarone + D-glucuronate + H+  (cytosol)
   Genes: 1165943.3.2288_56.peg

43. Amantadine M6 Glucuronide beta-glucuronidase
   Amantadine M6 Glucuronide + H2O => Oxidation Product Of M3 M6 + D-glucuronate  (cytosol)
   Genes: 1165943.3.2288_56.peg

44. 4-Aminobenzoylglycine Glucuronide beta-glucuronidase
   4-Aminobenzoylglycine Glucuronide + H2O => 4-Aminobenzoylglycine + D-glucuronate  (cytosol)
   Genes: 1165943.3.2288_56.peg

45. atorvastatin-acyl-glucuronide / G2 beta-glucuronidase
   atorvastatin-acyl-glucuronide / G2 => atorvastatin-lactone + D-glucuronate  (cytosol)
   Genes: 1165943.3.2288_56.peg

46. atorvastatin-ether-glucuronide -G1 beta-glucuronidase
   atorvastatin-ether-glucuronide -G1 + 2 H2O => atorvastatin-acid + 2 D-glucuronate  (cytosol)
   Genes: 1165943.3.2288_56.peg

47. atorvastatin-lactone-ether-glucuronide / G3 beta-glucuronidase
   atorvastatin-lactone-ether-glucuronide / G3 + H2O => atorvastatin-lactone + D-glucuronate  (cytosol)
   Genes: 1165943.3.2288_56.peg

48. Bis-(P-Hydroxy-Phenyl)-Pyridyl-2-Methane Glucuronide beta-glucuronidase
   Bis-(P-Hydroxy-Phenyl)-Pyridyl-2-Methane Glucuronide + H2O => (Bis-(P-Hydroxyphenyl)-Pyridyl-2-Methane + D-glucuronate + H+  (cytosol)
   Genes: 1165943.3.2288_56.peg

49. BILR M10 beta-glucuronidase
   BILR M10 + H2O => BILR 355 + D-glucuronate + H+  (cytosol)
   Genes: 1165943.3.2288_56.peg

50. BILR M12 beta-glucuronidase
   BILR M12 + H2O => BILR M7 + D-glucuronate + H+  (cytosol)
   Genes: 1165943.3.2288_56.peg

51. BILR M15 beta-glucuronidase
   BILR M15 + H2O => BILR M14 + D-glucuronate + H+  (cytosol)
   Genes: 1165943.3.2288_56.peg

52. BILR M16 beta-glucuronidase
   BILR M16 + H2O => BILR 355 + D-glucuronate + H+  (cytosol)
   Genes: 1165943.3.2288_56.peg

53. Bosentan Glucuronide beta-glucuronidase
   Bosentan Glucuronide + H2O => Bosentan + D-glucuronate + H+  (cytosol)
   Genes: 1165943.3.2288_56.peg

54. Benzoic Acid Glucuronide beta-glucuronidase
   Benzoic Acid Glucuronide + H2O => benzoate + D-glucuronate + H+  (cytosol)
   Genes: 1165943.3.2288_56.peg

55. Chloramphenicol Microbiota nitroreduction, periplasmatic
   Chloramphenicol [periplasm] + H+ [cytosol] + NADPH [cytosol] <=> H2O [cytosol] + NADP+ [cytosol] + Nitrosochloramphenicol [periplasm]

56. S-carboxy ibuprofen beta-glucuronidase
   S-carboxy ibuprofen glucuronide + H2O => S-carboxy ibuprofen + D-glucuronate + H+  (cytosol)
   Genes: 1165943.3.2288_56.peg

57. Carbamazepine Glucuronide beta-glucuronidase
   Carbamazepine Glucuronide + H2O => Carbamazepine + D-glucuronate  (cytosol)
   Genes: 1165943.3.2288_56.peg

58. Cytochrome Cbb3 oxidase (Ubiquinol), periplasmatic
   4 H+ [cytosol] + 0.5 O2 [cytosol] + Ubiquinol-8 [cytosol] => H2O [cytosol] + 4 H+ [periplasm] + Ubiquinone-8 [cytosol]

59. CD6168 Glucuronide beta-glucuronidase
   CD6168 Glucuronide + H2O => CD6168 + D-glucuronate + 2 H+  (cytosol)
   Genes: 1165943.3.2288_56.peg

60. Chloramphenicol 3-Glucuronide beta-glucuronidase
   Chloramphenicol 3-Glucuronide + H2O => Chloramphenicol + D-glucuronate  (cytosol)
   Genes: 1165943.3.2288_56.peg

61. Carboxycelecoxib Glucuronide beta-glucuronidase
   Carboxycelecoxib Glucuronide + H2O => Carboxycelecoxib + D-glucuronate + H+  (cytosol)
   Genes: 1165943.3.2288_56.peg

62. Celecoxib Glucuronide beta-glucuronidase
   Celecoxib Glucuronide + H2O => Celecoxib + D-glucuronate  (cytosol)
   Genes: 1165943.3.2288_56.peg

63. Clopidogrel Acyl-Beta-D-Glucuronide beta-glucuronidase
   Clopidogrel Acyl-Beta-D-Glucuronide + H2O => Clopidogrel Carboxylic Acid + D-glucuronate  (cytosol)
   Genes: 1165943.3.2288_56.peg

64. cerivastatin-M1-glucuronide beta-glucuronidase
   cerivastatin-M1-glucuronide + H2O => cerivastatin-M1 + D-glucuronate  (cytosol)
   Genes: 1165943.3.2288_56.peg

65. cerivastatin-M23-glucuronide beta-glucuronidase
   cerivastatin-M23-glucuronide + H2O => cerivastatin-M23 + D-glucuronate  (cytosol)
   Genes: 1165943.3.2288_56.peg

66. Clonazepam Microbiota nitroreduction, periplasmatic
   Clonazepam [periplasm] + 3 H+ [cytosol] + 3 NADPH [cytosol] <=> 7-Aminoclonazepam [periplasm] + 2 H2O [cytosol] + 3 NADP+ [cytosol]

67. Deaminated Amiodarone Glucuronide (M14) beta-glucuronidase
   Deaminated Amiodarone Glucuronide (M14) + H2O => Deaminated Amiodarone (M5) + D-glucuronate  (cytosol)
   Genes: 1165943.3.2288_56.peg

68. Diclofenac Acyl Glucuronide beta-glucuronidase
   Diclofenac Acyl Glucuronide + H2O => Diclofenac + D-glucuronate + H+  (cytosol)
   Genes: 1165943.3.2288_56.peg

69. Di-N-Desethylamiodarone Glucuronide Conjugate (DDEA_Glc) beta-glucuronidase
   Di-N-Desethylamiodarone Glucuronide Conjugate (DDEA_Glc) + H2O => Di-N-Desethylamiodarone (DDEA) + D-glucuronate  (cytosol)
   Genes: 1165943.3.2288_56.peg

70. Desmethylastemozole Glucuronide beta-glucuronidase
   Desmethylastemozole Glucuronide + H2O => Desmethylastemizole + D-glucuronate  (cytosol)
   Genes: 1165943.3.2288_56.peg

71. Digoxin 16-Glucuronide beta-glucuronidase
   Digoxin 16-Glucuronide + H2O => Digoxin + D-glucuronate + H+  (cytosol)
   Genes: 1165943.3.2288_56.peg

72. Deleobuvir Glucuronide beta-glucuronidase
   Deleobuvir Glucuronide + H2O => Deleobuvir + D-glucuronate + 2 H+  (cytosol)
   Genes: 1165943.3.2288_56.peg

73. Donepezil Metabolite M11 beta-glucuronidase
   Donepezil Metabolite M11 + H2O => 6-O-Desmethyldonepezil + D-glucuronate  (cytosol)
   Genes: 1165943.3.2288_56.peg

74. Donepezil Metabolite M12 beta-glucuronidase
   Donepezil Metabolite M12 + H2O => 5-O-Desmethyl Donepezil + D-glucuronate  (cytosol)
   Genes: 1165943.3.2288_56.peg

75. Donepezil Metabolite M13 beta-glucuronidase
   Donepezil Metabolite M13 + H2O => Donepezil Metabolite M9 + D-glucuronate  (cytosol)
   Genes: 1165943.3.2288_56.peg

76. Donepezil Metabolite M14 beta-glucuronidase
   Donepezil Metabolite M14 + H2O => Donepezil Metabolite M9 + D-glucuronate  (cytosol)
   Genes: 1165943.3.2288_56.peg

77. Etravarine Dihydroxylated Glucuronide beta-glucuronidase
   Etravarine Dihydroxylated Glucuronide + H2O => Etravarine Dihydroxylated (M4, M5, M6) + D-glucuronate + H+  (cytosol)
   Genes: 1165943.3.2288_56.peg

78. Dihydroxyvoriconazole Glucuronide beta-glucuronidase
   Dihydroxyvoriconazole Glucuronide + H2O => Dihydroxyvoriconazole + D-glucuronate + H+  (cytosol)
   Genes: 1165943.3.2288_56.peg

79. Dextrorphan O-Glucuronide beta-glucuronidase
   Dextrorphan O-Glucuronide + H2O => Dextrorphan + D-glucuronate + H+  (cytosol)
   Genes: 1165943.3.2288_56.peg

80. Efavirenz Glucuronide beta-glucuronidase
   Efavirenz Glucuronide + H2O => Efavirenz + D-glucuronate + H+  (cytosol)
   Genes: 1165943.3.2288_56.peg

81. Eltrombopag Glucuronide (M2) beta-glucuronidase
   Eltrombopag Glucuronide (M2) + H2O => Eltrombopag + D-glucuronate + H+  (cytosol)
   Genes: 1165943.3.2288_56.peg

82. Eltrombopag M4 (Glucuronide Conjugate) beta-glucuronidase
   Eltrombopag M4 (Glucuronide Conjugate) + H2O => D-glucuronate + H+ + Sb_Y (Intermediate Of M4)  (cytosol)
   Genes: 1165943.3.2288_56.peg

83. Estradiol-17-glucuronide beta-glucuronidase
   17beta-estradiol 3-glucosiduronic acid + H2O => Estradiol c + D-glucuronate + H+  (cytosol)
   Genes: 1165943.3.2288_56.peg

84. Estriol-16-glucuronide beta-glucuronidase
   16-Glucuronide-estriol + H2O => Estriol c + D-glucuronate + H+  (cytosol)
   Genes: 1165943.3.2288_56.peg

85. Estrone-3-glucuronide beta-glucuronidase
   estrone 3-glucosiduronic acid + H2O => Estrone cytosol + D-glucuronate + H+  (cytosol)
   Genes: 1165943.3.2288_56.peg

86. Ezetimibe Glucuronide beta-glucuronidase
   Ezetimibe Glucuronide + H2O => Ezetimibe + D-glucuronate  (cytosol)
   Genes: 1165943.3.2288_56.peg

87. Cytosine Deaminase (5-Fluorocytosine)
   5-Fluorocytosine + H2O + H+ => 5-Fluorouracil + Ammonium  (cytosol)
   Genes: 1165943.3.897.peg

88. Cytosine Deaminase (5-Fluorocytosine), periplasmatic
   5-Fluorocytosine + H2O + H+ => 5-Fluorouracil + Ammonium  (periplasm)

89. fluvstatin-glucuronide beta-glucuronidase
   fluvstatin-glucuronide + H2O => fluvastatin + D-glucuronate  (cytosol)
   Genes: 1165943.3.2288_56.peg

90. des-isopropyl-dihydro-fluvastatin-tetranor-glucuronide beta-glucuronidase
   des-isopropyl-dihydro-fluvastatin-tetranor-glucuronide + H2O => des-isopropyl-dihydro-fluvastatin-tetranor + D-glucuronate  (cytosol)
   Genes: 1165943.3.2288_56.peg

91. Galantamine Glucuronide beta-glucuronidase
   Galantamine Glucuronide + H2O => D-glucuronate + Galantamine  (cytosol)
   Genes: 1165943.3.2288_56.peg

92. Gemfibrozil 1-O-Beta-Glucuronide beta-glucuronidase
   Gemfibrozil 1-O-Beta-Glucuronide + H2O => D-glucuronate + Gemfibrozil + H+  (cytosol)
   Genes: 1165943.3.2288_56.peg

93. M3 Glucuronide beta-glucuronidase
   M3 Glucuronide + H2O => D-glucuronate + Gemfibrozil M3 (Benzoic Acid Metabolite) + H+  (cytosol)
   Genes: 1165943.3.2288_56.peg

94. M2 Glucuronide beta-glucuronidase
   M2 Glucuronide + H2O => D-glucuronate + Gemfibrozil M2 (Benzyl Alcohol Metabolite) + H+  (cytosol)
   Genes: 1165943.3.2288_56.peg

95. M1 Glucuronide beta-glucuronidase
   M1 Glucuronide + H2O => D-glucuronate + Gemfibrozil M1 (4-Ring Hydroxylated Metabolite) + H+  (cytosol)
   Genes: 1165943.3.2288_56.peg

96. glucuronide-thiomethyl-acetaminophen conjugate beta-glucuronidase
   glucuronide-thiomethyl-acetaminophen conjugate + H2O => D-glucuronate + thiomethyl-conjugate-acetaminophen  (cytosol)
   Genes: 1165943.3.2288_56.peg

97. H+/K+ Gastric/Non-Gastric P-ATPase And ABC ATPase, periplasmatic, EC 3.6.3.10, 3.6.3.12
   ATP [cytosol] + H2O [cytosol] + potassium [periplasm] => ADP [cytosol] + H+ [periplasm] + potassium [cytosol] + phosphate [cytosol]

98. Hesperetin 3 7-Diglucuronide beta-glucuronidase
   H2O + Hesperetin 3,7-Diglucuronide => D-glucuronate + Hesperetin 7-O-Glucuronide (Aglycone Of Hesperidin)  (cytosol)
   Genes: 1165943.3.2288_56.peg

99. Hesperetin 7-O-Glucuronide (Aglycone Of Hesperidin) beta-glucuronidase
   H2O + Hesperetin 7-O-Glucuronide (Aglycone Of Hesperidin) => D-glucuronate + Hesperetin  (cytosol)
   Genes: 1165943.3.2288_56.peg

100. Hesperetin 3 7-Diglucuronide beta-glucuronidase
   H2O + Hesperetin 3,7-Diglucuronide => D-glucuronate + Hesperetin 3-O-Glucuronide (Aglycone Of Hesperidin)  (cytosol)
   Genes: 1165943.3.2288_56.peg

101. Hesperetin 3-O-Glucuronide (Aglycone Of Hesperidin) beta-glucuronidase
   H2O + Hesperetin 3-O-Glucuronide (Aglycone Of Hesperidin) => D-glucuronate + Hesperetin  (cytosol)
   Genes: 1165943.3.2288_56.peg

102. Hesperetin 3-O-Glucuronide 7-Sulfate beta-glucuronidase
   H2O + Hesperetin 3-O-Glucuronide 7-Sulfate => D-glucuronate + H+ + Hesperetin 7-O-Sulfate  (cytosol)
   Genes: 1165943.3.2288_56.peg

103. Hesperetin 7-O-Glucuronide 3-Sulfate beta-glucuronidase
   H2O + Hesperetin 7-O-Glucuronide 3-Sulfate => D-glucuronate + H+ + Hesperetin 3-O-Sulfate  (cytosol)
   Genes: 1165943.3.2288_56.peg

104. ibuprofen acyl glucuronide beta-glucuronidase
   H2O + ibuprofen acyl glucuronide => D-glucuronate + H+ + ibuprofen-S  (cytosol)
   Genes: 1165943.3.2288_56.peg

105. Indomethacin Glucuronide beta-glucuronidase
   H2O + Indomethacin Glucuronide => D-glucuronate + H+ + Indomethacin  (cytosol)
   Genes: 1165943.3.2288_56.peg

106. Indanyl Glucuronide M1 beta-glucuronidase
   H2O + Indanyl Glucuronide M1 => D-glucuronate + H+ + Indinavir  (cytosol)
   Genes: 1165943.3.2288_56.peg

107. Isosorbide 5-Mononitrate 2-Beta-D-Glucuronide beta-glucuronidase
   H2O + Isosorbide 5-Mononitrate 2-Beta-D-Glucuronide => D-glucuronate + Isosorbide 5-Mononitrate  (cytosol)
   Genes: 1165943.3.2288_56.peg

108. Ketoprofen Glucuronide beta-glucuronidase
   H2O + Ketoprofen Glucuronide => D-glucuronate + H+ + Ketoprofen (2-(3-Benzoylphenyl)Propionic Acid)  (cytosol)
   Genes: 1165943.3.2288_56.peg

109. Losartan-N1-glucuronide beta-glucuronidase
   H2O + Losartan-N1-glucuronide => D-glucuronate + H+ + Losartan  (cytosol)
   Genes: 1165943.3.2288_56.peg

110. Losartan-M4 (glucuronide derivative) beta-glucuronidase
   H2O + Losartan-M4 (glucuronide derivative) => D-glucuronate + H+ + Losartan-E3174/ losartan-M6  (cytosol)
   Genes: 1165943.3.2288_56.peg

111. Losartan-N2-glucuronide / Losartan-M7 beta-glucuronidase
   H2O + Losartan-N2-glucuronide / Losartan-M7 => D-glucuronate + H+ + Losartan  (cytosol)
   Genes: 1165943.3.2288_56.peg

112. Midazolam-glucuronide beta-glucuronidase
   H2O + Midazolam-Glucuronide => D-glucuronate + H+ + Midazolam  (cytosol)
   Genes: 1165943.3.2288_56.peg

113. Midazolam Glucuronide beta-glucuronidase
   H2O + Midazolam Glucuronide => D-glucuronate + Midazolam  (cytosol)
   Genes: 1165943.3.2288_56.peg

114. Misonidazole Glucuronide beta-glucuronidase
   H2O + Misonidazole Glucuronide => D-glucuronate + Misonidazole  (cytosol)
   Genes: 1165943.3.2288_56.peg

115. Morphine 3-Glucuronide beta-glucuronidase
   H2O + Morphine 3-Glucuronide => D-glucuronate + H+ + Morphine  (cytosol)
   Genes: 1165943.3.2288_56.peg

116. Morphine 6-Glucuronide beta-glucuronidase
   H2O + Morphine 6-Glucuronide => D-glucuronate + H+ + Morphine  (cytosol)
   Genes: 1165943.3.2288_56.peg

117. Metronidazole Beta-D-Glucuronide beta-glucuronidase
   H2O + Metronidazole Beta-D-Glucuronide => D-glucuronate + Metronidazole  (cytosol)
   Genes: 1165943.3.2288_56.peg

118. Nisoldipine (M5) Glucuronide beta-glucuronidase
   H2O + Nisoldipine (M5) Glucuronide => D-glucuronate + H+ + Nisoldipine (M5)  (cytosol)
   Genes: 1165943.3.2288_56.peg

119. Norverapamil Glucuronide beta-glucuronidase
   H2O + H+ + Norverapamil Glucuronide => D-glucuronate + Norverapamil  (cytosol)
   Genes: 1165943.3.2288_56.peg

120. beta-glucuronidase reaction product export Norverapamil, periplasmatic
   Norverapamil [cytosol] => Norverapamil [periplasm]

121. Nitrazepam Microbiota nitroreduction, periplasmatic
   3 H+ [periplasm] + 3 NADPH [cytosol] + Nitrazepam, Benzalin, Neozepam [periplasm] <=> 7-Amino Nitrozepam [periplasm] + 2 H2O [periplasm] + 3 NADP+ [cytosol]

122. N-Hydroxylated Phenacetin Glucuronide beta-glucuronidase
   N-Hydroxylated Phenacetin Glucuronide + H2O => N-Hydroxylated Phenacetin + D-glucuronate  (cytosol)
   Genes: 1165943.3.2288_56.peg

123. O-Desmethylepigalantamine Glucuronide beta-glucuronidase
   H2O + O-Desmethylepigalantamine Glucuronide => D-glucuronate + O-Desmethylepigalantamine  (cytosol)
   Genes: 1165943.3.2288_56.peg

124. O-Desmethylgalantamine Glucuronide beta-glucuronidase
   H2O + O-Desmethylgalantamine Glucuronide => D-glucuronate + O-Desmethylgalantamine  (cytosol)
   Genes: 1165943.3.2288_56.peg

125. Etravarine Monohydroxylated Glucuronide (M7) beta-glucuronidase
   H2O + Etravarine Monohydroxylated Glucuronide (M7) => D-glucuronate + H+ + Etravarine Monohydroxylated (M1, M2, M3)  (cytosol)
   Genes: 1165943.3.2288_56.peg

126. Phenobarbital O-Glucuronide beta-glucuronidase
   H2O + Phenobarbital O-Glucuronide => D-glucuronate + P-Hydroxyphenobarbital  (cytosol)
   Genes: 1165943.3.2288_56.peg

127. 3-(3-Hydroxyphenyl)Propionate Glucuronide beta-glucuronidase
   H2O + 3-(3-Hydroxyphenyl)Propionate Glucuronide => D-glucuronate + p-hydroxyphenylpropionic acid  (cytosol)
   Genes: 1165943.3.2288_56.peg

128. Phenacetin Glucuronide beta-glucuronidase
   H2O + Phenacetin Glucuronide => N-Hydroxylated Phenacetin + D-glucuronate  (cytosol)
   Genes: 1165943.3.2288_56.peg

129. Probenecid Acyl Beta-D-Glucuronide beta-glucuronidase
   H2O + Probenecid Acyl Beta-D-Glucuronide => D-glucuronate + H+ + Probenecid  (cytosol)
   Genes: 1165943.3.2288_56.peg

130. Prontosil Glucuronide beta-glucuronidase
   H2O + Prontosil Glucuronide => D-glucuronate + Prontosil  (cytosol)
   Genes: 1165943.3.2288_56.peg

131. Propranolol Glucuronide beta-glucuronidase
   H2O + Propranolol Glucuronide => D-glucuronate + Propranolol  (cytosol)
   Genes: 1165943.3.2288_56.peg

132. Paroxetine Mii Glucuronide beta-glucuronidase
   H2O + Paroxetine Mii Glucuronide => D-glucuronate + H+ + Paroxetine Mii  (cytosol)
   Genes: 1165943.3.2288_56.peg

133. Paroxetine Mi Glucuronide beta-glucuronidase
   H2O + Paroxetine Mi Glucuronide => D-glucuronate + H+ + Paroxetine Mi  (cytosol)
   Genes: 1165943.3.2288_56.peg

134. pitavastatin-glucuronide beta-glucuronidase
   2 H2O + pitavastatin-glucuronide => 2 D-glucuronate + 2 H+ + pitavastatin  (cytosol)
   Genes: 1165943.3.2288_56.peg

135. pravastatin glucuronide beta-glucuronidase
   H2O + pravastatin glucuronide => D-glucuronate + pravastatin  (cytosol)
   Genes: 1165943.3.2288_56.peg

136. Lactam N-Glucuronide Of R406 beta-glucuronidase
   H2O + Lactam N-Glucuronide Of R406 => D-glucuronate + H+ + R406  (cytosol)
   Genes: 1165943.3.2288_56.peg

137. Glucuronide R529 beta-glucuronidase
   H2O + Glucuronide R529 => D-glucuronate + H+ + R529  (cytosol)
   Genes: 1165943.3.2288_56.peg

138. Regorafenib-glucuronide beta-glucuronidase
   H2O + regorafenib-N-ß-glucuronide => D-glucuronate + H+ + Regorafenib  (cytosol)
   Genes: 1165943.3.2288_56.peg

139. Repaglinide Acyl-Beta-D-Glucuronide beta-glucuronidase
   H2O + Repaglinide Acyl-Beta-D-Glucuronide => D-glucuronate + H+ + Repaglinide  (cytosol)
   Genes: 1165943.3.2288_56.peg

140. SKF 104557 Carbamyl Glucuronide beta-glucuronidase
   H2O + SKF 104557 Carbamyl Glucuronide => CO2 + D-glucuronate + H+ + SKF 104557 (N-Despropyl Ropinirole)  (cytosol)
   Genes: 1165943.3.2288_56.peg

141. SKF 96990 Glucuronide beta-glucuronidase
   H2O + SKF 96990 Glucuronide => D-glucuronate + SKF 96990  (cytosol)
   Genes: 1165943.3.2288_56.peg

142. SKF 89124 Glucuronide beta-glucuronidase
   H2O + SKF 89124 Glucuronide => D-glucuronate + Hydroxy Ropinirole  (cytosol)
   Genes: 1165943.3.2288_56.peg

143. rosuvastatin-glucuronide beta-glucuronidase
   2 H2O + rosuvastatin-glucuronide => 2 D-glucuronate + 2 H+ + rosuvastatin  (cytosol)
   Genes: 1165943.3.2288_56.peg

144. R-6-Hydroxywarfarin Glucuronate beta-glucuronidase
   R-6-Hydroxywarfarin Glucuronate + H2O => R-6-Hydroxywarfarin + D-glucuronate + 2 H+  (cytosol)
   Genes: 1165943.3.2288_56.peg

145. R-7-Hydroxy Warfarin Glucuronate beta-glucuronidase
   R-7-Hydroxy Warfarin Glucuronate + H2O => R-7-Hydroxywarfarin + D-glucuronate + 2 H+  (cytosol)
   Genes: 1165943.3.2288_56.peg

146. R-8-Hydroxywarfarin Glucuronate beta-glucuronidase
   R-8-Hydroxywarfarin Glucuronate + H2O => R-8-Hydroxywarfarin + D-glucuronate + 2 H+  (cytosol)
   Genes: 1165943.3.2288_56.peg

147. SCH 488128 beta-glucuronidase
   H2O + SCH 488128 => Ezetimibe + D-glucuronate  (cytosol)
   Genes: 1165943.3.2288_56.peg

148. SCH 57871 Glucuronide beta-glucuronidase
   H2O + SCH 57871 Glucuronide => D-glucuronate + SCH 57871  (cytosol)
   Genes: 1165943.3.2288_56.peg

149. Selenate reductase (2-demethylmenaquinone), periplasmatic
   2-Demethylmenaquinol 8 [cytosol] + selenate [periplasm] => 2-Demethylmenaquinone 8 [cytosol] + H2O [periplasm] + selenite [periplasm]

150. Selenate reductase (Menaquinol), periplasmatic
   Menaquinol 8 [cytosol] + selenate [periplasm] => H2O [periplasm] + Menaquinone 8 [cytosol] + selenite [periplasm]

151. Nw 1689 Acyl Glucuronide beta-glucuronidase
   H2O + Nw 1689 Acyl Glucuronide => D-glucuronate + H+ + Nw 1689 (N-Dealkylated Safinamide)  (cytosol)
   Genes: 1165943.3.2288_56.peg

152. Sulfathiazole Glucuronide beta-glucuronidase
   H2O + Sulfathiazole Glucuronide => D-glucuronate + Sulfathiazole  (cytosol)
   Genes: 1165943.3.2288_56.peg

153. simvastatin-acyl-glucuronide beta-glucuronidase
   H2O + simvastatin-acyl-glucuronide => D-glucuronate + H+ + simvastatin dihydroxy acid form  (cytosol)
   Genes: 1165943.3.2288_56.peg

154. 2-Sulfamoylacetylphenol Glucuronide beta-glucuronidase
   H2O + 2-Sulfamoylacetylphenol Glucuronide => D-glucuronate + H+ + 2-Sulfamoylacetylphenol  (cytosol)
   Genes: 1165943.3.2288_56.peg

155. SN38 glucuronide beta-glucuronidase
   H2O + SN38 glucuronide => D-glucuronate + H+ + SN-38  (cytosol)
   Genes: 1165943.3.2288_56.peg

156. Sulfinpyrazone Glucuronide beta-glucuronidase
   H2O + Sulfinpyrazone Glucuronide => D-glucuronate + Sulfinpyrazone  (cytosol)
   Genes: 1165943.3.2288_56.peg

157. Sulfinpyrazone Sulfone Glucuronide beta-glucuronidase
   H2O + Sulfinpyrazone Sulfone Glucuronide => D-glucuronate + Sulfinpyrazone Sulfone  (cytosol)
   Genes: 1165943.3.2288_56.peg

158. Sitagliptin M3 (Ether Glucuronide Conjugate Of A Hydroxylated Derivative) beta-glucuronidase
   H2O + Sitagliptin M3 (Ether Glucuronide Conjugate Of A Hydroxylated Derivative) => D-glucuronate + Sitagliptin  (cytosol)
   Genes: 1165943.3.2288_56.peg

159. Sitagliptin M4 (N-Carbomyl Glucuronide Conjugate) beta-glucuronidase
   H2O + H+ + Sitagliptin M4 (N-Carbomyl Glucuronide Conjugate) => CO2 + D-glucuronate + Sitagliptin  (cytosol)
   Genes: 1165943.3.2288_56.peg

160. S-4-Hydroxywarfarin Glucuronate beta-glucuronidase
   S-4-Hydroxywarfarin Glucuronate + H2O => S-4-Hydroxywarfarin + D-glucuronate + 2 H+  (cytosol)
   Genes: 1165943.3.2288_56.peg

161. S-6-Hydroxywarfarin Glucuronate beta-glucuronidase
   S-6-Hydroxywarfarin Glucuronate + H2O => S-6-Hydroxywarfarin + D-glucuronate + 2 H+  (cytosol)
   Genes: 1165943.3.2288_56.peg

162. N-(2-Methyl-3-Chlorophenyl)-Anthranilic Acid beta-glucuronidase
   H2O + N-(2-Methyl-3-Chlorophenyl)-Anthranilic Acid => D-glucuronate + H+ + Tolfenamic Acid  (cytosol)
   Genes: 1165943.3.2288_56.peg

163. Troglitazone Glucuronide beta-glucuronidase
   H2O + Troglitazone Glucuronide => D-glucuronate + Troglitazone  (cytosol)
   Genes: 1165943.3.2288_56.peg

164. NAD(P) transhydrogenase, periplasmatic, EC 1.6.1.1
   2 H+ [periplasm] + NADH [cytosol] + NADP+ [cytosol] => 2 H+ [cytosol] + NAD+ [cytosol] + NADPH [cytosol]

165. N-(2-Hydroxymethyl-3-Chlorophenyl)-Anthranilic Acid beta-glucuronidase
   H2O + N-(2-Hydroxymethyl-3-Chlorophenyl)-Anthranilic Acid => D-glucuronate + H+ + Tolfenamic Acid 2  (cytosol)
   Genes: 1165943.3.2288_56.peg

166. N-(2-Hydroxymethyl-3-Chloro-4-Hydroxyphenyl)-Anthranilic Acid beta-glucuronidase
   H2O + N-(2-Hydroxymethyl-3-Chloro-4-Hydroxyphenyl)-Anthranilic Acid => D-glucuronate + H+ + Tolfenamic Acid 2A  (cytosol)
   Genes: 1165943.3.2288_56.peg

167. N-(2-Formyl-3-Chlorophenyl) Anthranilic Acid beta-glucuronidase
   H2O + N-(2-Formyl-3-Chlorophenyl) Anthranilic Acid => D-glucuronate + H+ + Tolfenamic Acid 3  (cytosol)
   Genes: 1165943.3.2288_56.peg

168. Tolfenamic Acid M4A beta-glucuronidase
   H2O + Tolfenamic Acid M4A => D-glucuronate + H+ + Tolfenamic Acid 1A  (cytosol)
   Genes: 1165943.3.2288_56.peg

169. N-(2-Methyl-3- Chloro-4-Hydroxyphenyl)-Anthranilic Acid beta-glucuronidase
   H2O + N-(2-Methyl-3- Chloro-4-Hydroxyphenyl)-Anthranilic Acid => D-glucuronate + H+ + Tolfenamic Acid 1A  (cytosol)
   Genes: 1165943.3.2288_56.peg

170. Tolfenamic Acid M5A beta-glucuronidase
   H2O + Tolfenamic Acid M5A => D-glucuronate + Tolfenamic Acid 1B  (cytosol)
   Genes: 1165943.3.2288_56.peg

171. Tolfenamic Acid M5B beta-glucuronidase
   H2O + Tolfenamic Acid M5B => D-glucuronate + N-(2-Methyl-3-Chloro-5-Hydroxyphenyl)-Anthranilic Acid  (cytosol)
   Genes: 1165943.3.2288_56.peg

172. N-(2-Methyl-3-Chloro-5-Hydroxyphenyl)-Anthranilic Acid beta-glucuronidase
   H2O + N-(2-Methyl-3-Chloro-5-Hydroxyphenyl)-Anthranilic Acid => D-glucuronate + H+ + Tolfenamic Acid 1B  (cytosol)
   Genes: 1165943.3.2288_56.peg

173. N-(2-Carboxy-3-Chlorophenyl)-Anthranilic Acid beta-glucuronidase
   H2O + N-(2-Carboxy-3-Chlorophenyl)-Anthranilic Acid => D-glucuronate + H+ + Tolfenamic Acid 4  (cytosol)
   Genes: 1165943.3.2288_56.peg

174. N-(2-Methyl-3-Chloro-4-Metoxyphenyl)-Anthranilic Acid beta-glucuronidase
   H2O + N-(2-Methyl-3-Chloro-4-Metoxyphenyl)-Anthranilic Acid => D-glucuronate + H+ + Tolfenamic Acid 1X  (cytosol)
   Genes: 1165943.3.2288_56.peg

175. Telmisartan Glucuronide beta-glucuronidase
   H2O + Telmisartan Glucuronide => D-glucuronate + H+ + Telmisartan  (cytosol)
   Genes: 1165943.3.2288_56.peg

176. Tolcapone N-Acetyl Amino Glucuronide beta-glucuronidase
   H2O + Tolcapone N-Acetyl Amino Glucuronide => D-glucuronate + Tolcapone N-Acetyl Amino Metabolite  (cytosol)
   Genes: 1165943.3.2288_56.peg

177. Tolcapone Amine Glucuronide beta-glucuronidase
   H2O + Tolcapone Amine Glucuronide => D-glucuronate + Tolcapone Amine Derivative  (cytosol)
   Genes: 1165943.3.2288_56.peg

178. Tolcapone 3-Beta-D-Glucuronide beta-glucuronidase
   H2O + Tolcapone 3-Beta-D-Glucuronide => D-glucuronate + Tolcapone  (cytosol)
   Genes: 1165943.3.2288_56.peg

179. Tempol 1-O-Glucuronide And 4-O-Glucoside beta-glucuronidase
   H2O + Tempol 1-O-Glucuronide And 4-O-Glucoside => D-glucuronate + H+ + Tempol 4-O-Glucoside  (cytosol)
   Genes: 1165943.3.2288_56.peg

180. Tempol 4-O-Glucuronide beta-glucuronidase
   H2O + Tempol 4-O-Glucuronide => D-glucuronate + H+ + Tempol Hydroxylamine  (cytosol)
   Genes: 1165943.3.2288_56.peg

181. thiomethyl-sulphoxide-acetaminophen-glucuronide beta-glucuronidase
   H2O + thiomethyl-sulphoxide-acetaminophen-glucuronide => D-glucuronate + thiomethyl-sulphoxide-conjugate-acetaminophen  (cytosol)
   Genes: 1165943.3.2288_56.peg

182. Eltrombopag M3 (Glucuronide Conjugate) beta-glucuronidase
   2 S-Adenosyl-L-homocysteine + Eltrombopag M3 (Glucuronide Conjugate) + 4 H+ + 2 NADH => 2 S-Adenosyl-L-methionine + D-glucuronate + 2 NAD+ + Sb-611855 (Intermediate Of M3)  (cytosol)
   Genes: 1165943.3.2288_56.peg

183. glucuronide-conjugate of 3-methoxy-acetaminophen beta-glucuronidase
   S-Adenosyl-L-methionine + glucuronide-conjugate of 3-methoxy-acetaminophen + H2O => 3-methoxy-acetaminophen + S-Adenosyl-L-homocysteine + D-glucuronate + H+  (cytosol)
   Genes: 1165943.3.2288_56.peg

Subsystem: Drug metabolism